One subsystem of AGORA2 Escherichia coli FVEC1302, a genome-scale metabolic model of Escherichia coli FVEC1302, version 2.01: 8 reactions and 19 genes.

reaction | equation | compartment | EC | gene rule | PMID
Aminobutyraldehyde Dehydrogenase | 4-Aminobutanal + H2O + NAD+ -> 4-Aminobutanoate + 2 H+ + NADH | cytosol | 1.2.1.-, 1.2.1.19, 1.2.1.3 | (WP_001065562.1 or WP_001075682.1 or WP_001309845.1 or WP_000153502.1 or WP_000115926.1) or ECFG_RS14105 or (ECFG_RS03275 or WP_001289182.1 or WP_000799946.1) or ECFG_RS14235 | -
4-Aminobutyraldehyde:nad[c]+ oxidoreductase | 4-Aminobutanal + H2O + NADP+ <-> 4-Aminobutanoate + 2 H+ + NADPH | cytosol | 1.2.1.3 | WP_001065562.1 or WP_001309845.1 or WP_001075682.1 or WP_000153502.1 or WP_000115926.1 | -
Aspartate 1-Decarboxylase | L-aspartate + H+ -> beta-alanine + CO2 | cytosol | 4.1.1.11, 4.1.1.15 | 656379.3.373.peg | -
beta-Alanyl-N(pai)-methyl-L-histidine hydrolase | Anserine + H2O <-> 3-Methylhistidine + beta-alanine | cytosol | - | WP_000444561.1 | -
N-(D-1-carboxyethyl)-beta-alanine:NAD+ oxidoreductase(beta-alanine-forming) | beta-Alanopine + H2O + NAD+ <-> beta-alanine + H+ + NADH + Pyruvate | cytosol | - | ECFG_RS22040 or WP_000624375.1 | -
N-Acetyl-beta-alanine amidohydrolase | H2O + N-Acetyl-beta-alanine <-> Acetate + beta-alanine | cytosol | - | WP_000271154.1 or ECFG_RS18270 or WP_001309781.1 | -
beta-Alanyl-CoA cmmonia-lyase | beta-Alanyl-CoA <-> H+ + Ammonium + acryloyl-CoA(4-) | cytosol | - | ECFG_RS00475 or WP_001230087.1 | -
Beta-Aminopropion Aldehyde:NAD+ Oxidoreductase | beta-Aminopropion aldehyde + H2O + NAD+ -> beta-alanine + 2 H+ + NADH | cytosol | - | (WP_000115926.1 or WP_000153502.1 or WP_001309845.1 or WP_001075682.1 or WP_001065562.1) or ECFG_RS14235 | -

Genes: WP_001065562.1, WP_001075682.1, WP_001309845.1, WP_000153502.1, WP_000115926.1, ECFG_RS14105, ECFG_RS03275, WP_001289182.1, WP_000799946.1, ECFG_RS14235, 656379.3.373.peg, ECFG_RS00475, WP_001230087.1, WP_000444561.1, ECFG_RS22040, WP_000624375.1, WP_000271154.1, ECFG_RS18270, WP_001309781.1

Subsystem: Beta-alanine metabolism